# D-Amino acid metabolism - Treponema pallidum subsp. pallidum SS14
KEGG pathway tpp00470
Organism: Treponema pallidum subsp. pallidum SS14 (Prokaryotes > Bacteria > Spirochaetota > Treponema)
Genes are placed on KEGG's reference pathway by orthology. The organism may not use every step.
Class: Metabolism > Metabolism of other amino acids

## Reactions
* L-Alanine <=> D-Alanine (R00401, EC 5.1.1.1). Catalysed by alanine racemase: alr (TPASS_0681).
* D-Alanine => D-Alanyl-D-alanine. ATP + 2 D-Alanine <=> ADP + Orthophosphate + D-Alanyl-D-alanine (R01150, EC 6.3.2.4). Catalysed by D-alanine-D-alanine ligase: ddlA (TPASS_0670).
* D-Glutamate => UDP-N-acetylmuramoyl-L-alanyl-D-glutamate. ATP + UDP-N-acetylmuramoyl-L-alanine + D-Glutamate <=> ADP + Orthophosphate + UDP-N-acetylmuramoyl-L-alanyl-D-glutamate (R02783, EC 6.3.2.9). Catalysed by UDP-N-acetylmuramoylalanine--D-glutamate ligase: murD (TPASS_0903).
* L-Glutamate <=> D-Glutamate (R00260, EC 5.1.1.3). Catalysed by glutamate racemase: murI (TPASS_0406).
